Metabolic pathways - Microbacterium wangchenii (part 5 of 7)
KEGG pathway mwa01100
Organism: Microbacterium wangchenii (Prokaryotes > Bacteria > Actinomycetota > Microbacterium)
Derived from the reference map by orthology, which does not show that the pathway is active here.

[Further reactions]
* 2,5-Dioxopentanoate <=> 2-Oxoglutarate. 2,5-Dioxopentanoate + NADP+ + H2O <=> 2-Oxoglutarate + NADPH + H+ (R00264, EC 1.2.1.3). Catalysed by aldehyde dehydrogenase (NAD+): E4K62_18085.
* 1,6-Anhydro-N-acetyl-beta-muramate <=> N-Acetylmuramic acid 6-phosphate. ATP + 1,6-Anhydro-N-acetyl-beta-muramate + H2O <=> ADP + N-Acetylmuramic acid 6-phosphate (R12755, EC 2.7.1.170). Catalysed by anhydro-N-acetylmuramic acid kinase: E4K62_01910.
* Phosphatidate <=> CDP-diacylglycerol. CTP + Phosphatidate <=> Diphosphate + CDP-diacylglycerol (R01799, EC 2.7.7.41). Catalysed by phosphatidate cytidylyltransferase: E4K62_10185.
* L-Arogenate <=> L-Phenylalanine. L-Arogenate <=> L-Phenylalanine + H2O + CO2 (R00691, EC 4.2.1.51). Catalysed by prephenate dehydratase: pheA.
* UDP-N-acetyl-alpha-D-glucosamine <=> UDP-N-acetyl-D-mannosamine (R00420, EC 5.1.3.14). Catalysed by UDP-N-acetylglucosamine 2-epimerase (non-hydrolysing): E4K62_04880.
* UDP-alpha-D-galactose <=> UDP-alpha-D-galactofuranose (R00505, EC 5.4.99.9). Catalysed by UDP-galactopyranose mutase: glf (E4K62_04985).
* Hexadecanoic acid <=> Palmitoyl-CoA. ATP + Hexadecanoic acid + CoA <=> AMP + Palmitoyl-CoA + Diphosphate (R01280, EC 6.2.1.3). Catalysed by long-chain-fatty-acid---CoA ligase: E4K62_06935, E4K62_10075, E4K62_10450, E4K62_18130.
* D-Ribose 5-phosphate <=> 5-Phospho-alpha-D-ribose 1-diphosphate. ATP + D-Ribose 5-phosphate <=> AMP + 5-Phospho-alpha-D-ribose 1-diphosphate (R01049, EC 2.7.6.1). Catalysed by ribose-phosphate pyrophosphokinase: E4K62_12210.
* D-Ribose 5-phosphate + D-Glyceraldehyde 3-phosphate + L-Glutamine <=> Pyridoxal phosphate. D-Ribose 5-phosphate + D-Glyceraldehyde 3-phosphate + L-Glutamine <=> Pyridoxal phosphate + L-Glutamate + 3 H2O + Orthophosphate (R10089, EC 4.3.3.6). Catalysed by pyridoxal 5'-phosphate synthase pdxS subunit: pdxS (E4K62_08815); pyridoxal 5'-phosphate synthase pdxT subunit: pdxT (E4K62_08810).
* 2-Oxoadipate <=> Glutaryl-CoA. 2-Oxoadipate + CoA + NAD+ <=> Glutaryl-CoA + CO2 + NADH + H+ (R01933, EC 1.2.1.-). Catalysed by dihydrolipoyl dehydrogenase: lpdA.
* 6-Deoxy-6-sulfo-D-fructose 1-phosphate <=> (2S)-3-Sulfolactaldehyde. 6-Deoxy-6-sulfo-D-fructose 1-phosphate <=> Glycerone phosphate + (2S)-3-Sulfolactaldehyde (R10760, EC 4.1.2.57). Catalysed by sulfofructosephosphate aldolase: E4K62_01340, E4K62_16525.
* Malonyl-[acyl-carrier protein] + Hexadecanoyl-[acp] <=> 3-Oxostearoyl-[acp]. Hexadecanoyl-[acp] + Malonyl-[acyl-carrier protein] <=> 3-Oxostearoyl-[acp] + Acyl-carrier protein + CO2 (R07762, EC 2.3.1.179). Catalysed by 3-oxoacyl-[acyl-carrier-protein] synthase II: E4K62_09405.
* 3-Oxostearoyl-[acp] <=> (3R)-3-Hydroxyoctadecanoyl-[acyl-carrier protein]. 3-Oxostearoyl-[acp] + NADPH + H+ <=> (3R)-3-Hydroxyoctadecanoyl-[acyl-carrier protein] + NADP+ (R07763, EC 1.1.1.100). Catalysed by 3-oxoacyl-[acyl-carrier protein] reductase: E4K62_05570, E4K62_07895.
* Octanoic acid <=> [Lipoyl-carrier protein E2]-N6-octanoyl-L-lysine. ATP + Octanoic acid + Lipoyl-carrier protein E2 <=> [Lipoyl-carrier protein E2]-N6-octanoyl-L-lysine + AMP + Diphosphate (R12429, EC 6.3.1.20). Catalysed by lipoate---protein ligase: E4K62_16435.
* Retinol <=> Retinal. Retinol + NAD+ <=> Retinal + NADH + H+ (R02124, EC 1.1.1.1). Catalysed by alcohol dehydrogenase, propanol-preferring: E4K62_17995.
* CoA <=> Acyl-carrier protein. CoA + Apo-[acyl-carrier protein] <=> Adenosine 3',5'-bisphosphate + Acyl-carrier protein (R01625, EC 2.7.8.7). Catalysed by holo-[acyl-carrier protein] synthase: E4K62_03390.
* Acetoacetyl-CoA <=> Acetoacetate. Succinyl-CoA + Acetoacetate <=> Succinate + Acetoacetyl-CoA (R00410, EC 2.8.3.5). Catalysed by 3-oxoacid CoA-transferase subunit A: E4K62_15335; 3-oxoacid CoA-transferase subunit B: E4K62_15340.
* Acetoacetyl-CoA <=> Acetoacetate. ATP + Acetoacetate + CoA <=> AMP + Diphosphate + Acetoacetyl-CoA (R01357, EC 6.2.1.16). Catalysed by acetoacetyl-CoA synthetase: E4K62_04385.
* Acetoacetyl-CoA <=> (S)-3-Hydroxybutanoyl-CoA. (S)-3-Hydroxybutanoyl-CoA + NADP+ <=> Acetoacetyl-CoA + NADPH + H+ (R01976, EC 1.1.1.157). Catalysed by 3-hydroxybutyryl-CoA dehydrogenase: E4K62_02445, E4K62_15490.
* 3-Oxopropanoate <=> beta-Alanine. beta-Alanine + 2-Oxoglutarate <=> 3-Oxopropanoate + L-Glutamate (R00908, EC 2.6.1.19). Catalysed by 4-aminobutyrate aminotransferase / (S)-3-amino-2-methylpropionate transaminase / 5-aminovalerate transaminase: gabT.
* Propanoyl-CoA <=> Propanoyl phosphate. Propanoyl-CoA + Orthophosphate <=> Propanoyl phosphate + CoA (R00921, EC 2.3.1.8). Catalysed by phosphate acetyltransferase: E4K62_13610.
* Propanoyl-CoA <=> 2-Methylacetoacetyl-CoA. Propanoyl-CoA + Acetyl-CoA <=> CoA + 2-Methylacetoacetyl-CoA (R00927, EC 2.3.1.16). Catalysed by acetyl-CoA acyltransferase: E4K62_08955.
* Propanoyl-CoA <=> Enzyme N6-(S-propyldihydrolipoyl)lysine. Propanoyl-CoA + Enzyme N6-(dihydrolipoyl)lysine <=> CoA + Enzyme N6-(S-propyldihydrolipoyl)lysine (R10998, EC 2.3.1.168). Catalysed by 2-oxoisovalerate dehydrogenase E2 component (dihydrolipoyl transacylase): E4K62_07970, E4K62_18265.
* Fumarate <=> L-Aspartate. L-Aspartate <=> Fumarate + Ammonia (R00490, EC 4.3.1.1). Catalysed by aspartate ammonia-lyase: E4K62_05990.
* L-Glutamate <=> L-Glutamine. L-Glutamine + H2O <=> L-Glutamate + Ammonia (R00256, EC 3.5.1.2, 6.3.5.5). Catalysed by glutaminase: glsA (E4K62_05490); carbamoyl-phosphate synthase large subunit: carB; carbamoyl-phosphate synthase small subunit: carA; phosphoribosylformylglycinamidine synthase subunit PurQ / glutaminase: purQ.
* L-Glutamate <=> D-Glutamate (R00260, EC 5.1.1.3). Catalysed by glutamate racemase: E4K62_11290.
* 2-Oxoglutarate <=> L-Glutamate. 2 L-Glutamate + NADP+ <=> L-Glutamine + 2-Oxoglutarate + NADPH + H+ (R00114, EC 1.4.1.13). Catalysed by glutamate synthase (NADPH) large chain: gltB; glutamate synthase (NADPH) small chain: E4K62_08500.
* L-Glutamate <=> (S)-1-Pyrroline-5-carboxylate. (S)-1-Pyrroline-5-carboxylate + NAD+ + 2 H2O <=> L-Glutamate + NADH + H+ (R00707, EC 1.2.1.88). Catalysed by RHH-type transcriptional regulator, proline utilization regulon repressor / proline dehydrogenase / delta 1-pyrroline-5-carboxylate dehydrogenase: E4K62_14580, E4K62_16820.
* (4R)-4-Hydroxy-2-oxoglutarate <=> L-erythro-4-Hydroxyglutamate. L-erythro-4-Hydroxyglutamate + 2-Oxoglutarate <=> (4R)-4-Hydroxy-2-oxoglutarate + L-Glutamate (R05052, EC 2.6.1.1). Catalysed by aspartate aminotransferase: E4K62_14345.
* L-erythro-4-Hydroxyglutamate <=> L-1-Pyrroline-3-hydroxy-5-carboxylate. L-1-Pyrroline-3-hydroxy-5-carboxylate + NAD+ + 2 H2O <=> L-erythro-4-Hydroxyglutamate + NADH + H+ (R04444, EC 1.2.1.88). Catalysed by RHH-type transcriptional regulator, proline utilization regulon repressor / proline dehydrogenase / delta 1-pyrroline-5-carboxylate dehydrogenase: E4K62_14580, E4K62_16820.
* L-erythro-4-Hydroxyglutamate <=> L-1-Pyrroline-3-hydroxy-5-carboxylate. L-1-Pyrroline-3-hydroxy-5-carboxylate + NADP+ + 2 H2O <=> L-erythro-4-Hydroxyglutamate + NADPH + H+ (R04445, EC 1.2.1.88). Catalysed by RHH-type transcriptional regulator, proline utilization regulon repressor / proline dehydrogenase / delta 1-pyrroline-5-carboxylate dehydrogenase: E4K62_14580, E4K62_16820.
* L-erythro-4-Hydroxyglutamate <=> L-4-Hydroxyglutamate semialdehyde. L-erythro-4-Hydroxyglutamate + NADH + H+ <=> L-4-Hydroxyglutamate semialdehyde + NAD+ + H2O (R05051, EC 1.2.1.88). Catalysed by RHH-type transcriptional regulator, proline utilization regulon repressor / proline dehydrogenase / delta 1-pyrroline-5-carboxylate dehydrogenase: E4K62_14580, E4K62_16820.
* Glyoxylate <=> Glycolate. Glycolate + Acceptor <=> Glyoxylate + Reduced acceptor (R00476, EC 1.1.99.14). Catalysed by glycolate dehydrogenase FAD-linked subunit: E4K62_04225.
* Pyridoxine <=> Pyridoxine phosphate. ATP + Pyridoxine <=> ADP + Pyridoxine phosphate (R01909, EC 2.7.1.35). Catalysed by pyridoxine kinase: pdxY (E4K62_08830).
* Glycine <=> L-Threonine. L-Threonine <=> Glycine + Acetaldehyde (R00751, EC 4.1.2.48). Catalysed by threonine aldolase: E4K62_02460.
* alpha-Aminopropiononitrile <=> Alanine. alpha-Aminopropiononitrile + 2 H2O <=> Alanine + Ammonia (R03542, EC 3.5.5.1). Catalysed by nitrilase: E4K62_06530.
* gamma-Amino-gamma-cyanobutanoate <=> Glutamate. gamma-Amino-gamma-cyanobutanoate + 2 H2O <=> Glutamate + Ammonia (R01887, EC 3.5.5.1). Catalysed by nitrilase: E4K62_06530.
* Acetate <=> Acetyl adenylate. ATP + Acetate <=> Diphosphate + Acetyl adenylate (R00316, EC 6.2.1.1). Catalysed by acetyl-CoA synthetase: acs.
* Acetyl adenylate <=> Acetyl-CoA. Acetyl adenylate + CoA <=> AMP + Acetyl-CoA (R00236, EC 6.2.1.1). Catalysed by acetyl-CoA synthetase: acs.
* Acetaldehyde <=> Acetate. Acetaldehyde + NAD+ + H2O <=> Acetate + NADH + H+ (R00710, EC 1.2.1.3). Catalysed by aldehyde dehydrogenase (NAD+): E4K62_18085.
* Acetyl phosphate <=> Acetate. Acetyl phosphate + H2O <=> Acetate + Orthophosphate (R00317, EC 3.6.1.7). Catalysed by acylphosphatase: E4K62_14135.
* Pyruvate <=> Acetyl-CoA. Pyruvate + CoA + NAD+ <=> Acetyl-CoA + CO2 + NADH + H+ (R00209, EC 1.2.1.104). Catalysed by pyruvate dehydrogenase E1 component: aceE (E4K62_09380); dihydrolipoyl dehydrogenase: lpdA; pyruvate dehydrogenase E2 component (dihydrolipoyllysine-residue acetyltransferase): sucB (E4K62_09065), E4K62_15365.
* Pyruvate <=> (R)-Lactate. (R)-Lactate + Acceptor <=> Pyruvate + Reduced acceptor (R00297, EC 1.1.99.6). Catalysed by D-lactate dehydrogenase: E4K62_15665.
* Pyruvate <=> (S)-Lactate. (S)-Lactate + NAD+ <=> Pyruvate + NADH + H+ (R00703, EC 1.1.1.27). Catalysed by L-lactate dehydrogenase: E4K62_01385.
* Pyruvate <=> L-Cysteine. L-Cysteine + H2O <=> Hydrogen sulfide + Pyruvate + Ammonia (R00782, EC 4.4.1.13). Catalysed by cysteine-S-conjugate beta-lyase: E4K62_07365, E4K62_07820.
* L-Cystine <=> Thiocysteine. L-Cystine + H2O <=> Pyruvate + Ammonia + Thiocysteine (R02408, EC 4.4.1.13). Catalysed by cysteine-S-conjugate beta-lyase: E4K62_07365, E4K62_07820.
* L-Cysteate <=> 3-Sulfopyruvate. L-Cysteate + 2-Oxoglutarate <=> 3-Sulfopyruvate + L-Glutamate (R02433, EC 2.6.1.1). Catalysed by aspartate aminotransferase: E4K62_14345.
* D-Alanine <=> D-Alanyl-D-alanine. ATP + 2 D-Alanine <=> ADP + Orthophosphate + D-Alanyl-D-alanine (R01150, EC 6.3.2.4). Catalysed by D-alanine-D-alanine ligase: E4K62_10385.
* Pyruvate <=> Mercaptopyruvate. Mercaptopyruvate + Thioredoxin <=> Hydrogen sulfide + Pyruvate + Thioredoxin disulfide (R03105, EC 2.8.1.2). Catalysed by thiosulfate/3-mercaptopyruvate sulfurtransferase: E4K62_08925.
* Pyruvate <=> Acetate. Pyruvate + Ubiquinone + H2O <=> Acetate + Ubiquinol + CO2 (R03145, EC 1.2.5.1). Catalysed by pyruvate dehydrogenase (quinone): E4K62_07400, E4K62_11725.
* 3-Sulfinylpyruvate <=> 3-Sulfino-L-alanine. 3-Sulfino-L-alanine + 2-Oxoglutarate <=> 3-Sulfinylpyruvate + L-Glutamate (R02619, EC 2.6.1.1). Catalysed by aspartate aminotransferase: E4K62_14345.
* L-Cysteine + [Enzyme]-cysteine <=> [Enzyme]-S-sulfanylcysteine. [Enzyme]-cysteine + L-Cysteine <=> [Enzyme]-S-sulfanylcysteine + L-Alanine (R07460, EC 2.8.1.7). Catalysed by cysteine desulfurase: E4K62_10110.
* 3-Sulfino-L-alanine <=> Hypotaurine. 3-Sulfino-L-alanine <=> Hypotaurine + CO2 (R02466, EC 4.1.1.15). Catalysed by glutamate decarboxylase: E4K62_05845.
* Taurine <=> L-Cysteate. L-Cysteate <=> Taurine + CO2 (R01682, EC 4.1.1.15). Catalysed by glutamate decarboxylase: E4K62_05845.
* Mercaptopyruvate <=> L-Cysteine. L-Cysteine + 2-Oxoglutarate <=> Mercaptopyruvate + Glutamate (R00896, EC 2.6.1.1). Catalysed by aspartate aminotransferase: E4K62_14345.
* Phosphoenolpyruvate <=> Pyruvate. Nucleoside triphosphate + Pyruvate <=> NDP + Phosphoenolpyruvate (R02320, EC 2.7.1.40). Catalysed by pyruvate kinase: pyk.
* Phosphoenolpyruvate <=> Enolpyruvoyl-2-diphospho-5'-guanosine. Phosphoenolpyruvate + GTP <=> Enolpyruvoyl-2-diphospho-5'-guanosine + Diphosphate (R12646, EC 2.7.7.105). Catalysed by 2-phospho-L-lactate/phosphoenolpyruvate guanylyltransferase: cofC.
* Enolpyruvoyl-2-diphospho-5'-guanosine <=> Dehydro coenzyme F420-0. Enolpyruvoyl-2-diphospho-5'-guanosine + 7,8-Didemethyl-8-hydroxy-5-deazariboflavin <=> GMP + Dehydro coenzyme F420-0 (R12648, EC 2.7.8.28). Catalysed by LPPG:FO 2-phospho-L-lactate transferase: cofD.
* 2-Oxoglutarate <=> Succinyl-CoA. 2-Oxoglutarate + CoA + NAD+ <=> Succinyl-CoA + CO2 + NADH + H+ (R08549, EC 1.2.1.105). Catalysed by dihydrolipoyl dehydrogenase: lpdA; multifunctional 2-oxoglutarate metabolism enzyme: E4K62_05225.
* D-Glutamate <=> D-Glutamine. D-Glutamine + H2O <=> D-Glutamate + Ammonia (R01579, EC 3.5.1.2). Catalysed by glutaminase: glsA; phosphoribosylformylglycinamidine synthase subunit PurQ / glutaminase: purQ.
* Succinate semialdehyde <=> 2,4-Dihydroxyhept-2-enedioate. Succinate semialdehyde + Pyruvate <=> 2,4-Dihydroxyhept-2-enedioate (R01647, EC 4.1.2.52). Catalysed by 4-hydroxy-2-oxoheptanedioate aldolase: E4K62_04340.
* 2-Hydroxy-6-oxoocta-2,4,7-trienoate <=> 3-Vinylcatechol. 3-Vinylcatechol + Oxygen <=> 2-Hydroxy-6-oxoocta-2,4,7-trienoate (R05404, EC 1.13.11.2). Catalysed by catechol 2,3-dioxygenase: E4K62_01955; catechol 2,3-dioxygenase: E4K62_12880.
* 2-Methylpropanoyl-CoA <=> 2-Methylprop-2-enoyl-CoA. 2-Methylpropanoyl-CoA + Acceptor <=> 2-Methylprop-2-enoyl-CoA + Reduced acceptor (R02661, EC 1.3.8.5, 1.3.8.7). Catalysed by acyl-CoA dehydrogenase: E4K62_00735; short-chain 2-methylacyl-CoA dehydrogenase: E4K62_07985.
* 2-Methylprop-2-enoyl-CoA <=> (S)-3-Hydroxyisobutyryl-CoA. 2-Methylprop-2-enoyl-CoA + H2O <=> (S)-3-Hydroxyisobutyryl-CoA (R04224, EC 4.2.1.17). Catalysed by enoyl-CoA hydratase: E4K62_16890.
* (S)-3-Hydroxyisobutyrate <=> (S)-Methylmalonate semialdehyde. (S)-3-Hydroxyisobutyrate + NAD+ <=> (S)-Methylmalonate semialdehyde + NADH + H+ (R05066, EC 1.1.1.31). Catalysed by 3-hydroxyisobutyrate dehydrogenase: mmsB (E4K62_16895), E4K62_18080.
* (S)-Methylmalonate semialdehyde <=> Propanoyl-CoA. (S)-Methylmalonate semialdehyde + CoA + NAD+ <=> Propanoyl-CoA + CO2 + NADH + H+ (R00935, EC 1.2.1.27). Catalysed by malonate-semialdehyde dehydrogenase (acetylating) / methylmalonate-semialdehyde dehydrogenase: E4K62_03655, E4K62_15325.
* (S)-Methylmalonate semialdehyde <=> Methylmalonate. (S)-Methylmalonate semialdehyde + NAD+ + H2O <=> Methylmalonate + NADH + H+ (R03869, EC 1.2.1.3). Catalysed by aldehyde dehydrogenase (NAD+): E4K62_18085.
* (S)-Methylmalonate semialdehyde <=> L-3-Aminoisobutanoate. L-3-Aminoisobutanoate + 2-Oxoglutarate <=> (S)-Methylmalonate semialdehyde + L-Glutamate (R04188, EC 2.6.1.22). Catalysed by 4-aminobutyrate aminotransferase / (S)-3-amino-2-methylpropionate transaminase / 5-aminovalerate transaminase: gabT.
* 2-Methylpropanoyl-CoA <=> [Dihydrolipoyllysine-residue (2-methylpropanoyl)transferase] S-(2-methylpropanoyl)dihydrolipoyllysine. 2-Methylpropanoyl-CoA + Enzyme N6-(dihydrolipoyl)lysine <=> CoA + [Dihydrolipoyllysine-residue (2-methylpropanoyl)transferase] S-(2-methylpropanoyl)dihydrolipoyllysine (R02662, EC 2.3.1.168). Catalysed by 2-oxoisovalerate dehydrogenase E2 component (dihydrolipoyl transacylase): E4K62_07970, E4K62_18265.
* 2-Phenylacetamide <=> Phenylacetic acid. 2-Phenylacetamide + H2O <=> Phenylacetic acid + Ammonia (R02540, EC 3.5.1.4). Catalysed by amidase: E4K62_00490, E4K62_05660, E4K62_13685.
* L-Phenylalanine <=> 2-Phenylacetamide. L-Phenylalanine + Oxygen <=> 2-Phenylacetamide + CO2 (R00698, EC 1.11.1.21). Catalysed by catalase-peroxidase: katG (E4K62_05065).
* 4-Hydroxyphenylacetate <=> 3,4-Dihydroxyphenylacetate. 4-Hydroxyphenylacetate + Oxygen + NADH + H+ <=> 3,4-Dihydroxyphenylacetate + NAD+ + H2O (R02698, EC 1.14.14.9). Catalysed by 4-hydroxyphenylacetate 3-monooxygenase: E4K62_17470.
* Mandelonitrile <=> Prunasin. Prunasin + H2O <=> Mandelonitrile + D-Glucose (R02558, EC 3.2.1.21). Catalysed by beta-glucosidase: E4K62_00610, E4K62_15055.
* Prunasin <=> Amygdalin. Prunasin + D-Glucose <=> Amygdalin + H2O (R02985, EC 3.2.1.21). Catalysed by beta-glucosidase: E4K62_00610, E4K62_15055.
* Quercetin <=> Isoquercitrin. Isoquercitrin + H2O <=> Quercetin + beta-D-Glucose (R13065, EC 3.2.1.21). Catalysed by beta-glucosidase: E4K62_00610, E4K62_15055.
* Ferulate <=> Feruloyl-CoA. Ferulate + CoA + ATP <=> Feruloyl-CoA + Products of ATP breakdown (R05744, EC 6.2.1.34). Catalysed by trans-feruloyl-CoA synthase: E4K62_17330.
* 4-Coumaryl alcohol <=> p-Hydroxyphenyl lignin (R04007, EC 1.11.1.21). Catalysed by catalase-peroxidase: katG.
* Coniferyl alcohol <=> Guaiacyl lignin (R02596, EC 1.11.1.21). Catalysed by catalase-peroxidase: katG.
* Sinapyl alcohol <=> Syringyl lignin (R03919, EC 1.11.1.21). Catalysed by catalase-peroxidase: katG.
* Itaconate <=> Itaconyl-CoA. ATP + Itaconate + CoA <=> ADP + Orthophosphate + Itaconyl-CoA (R02404, EC 6.2.1.5). Catalysed by succinyl-CoA synthetase alpha subunit: sucD; succinyl-CoA synthetase beta subunit: sucC.
* 2-Deoxy-5-keto-D-gluconic acid 6-phosphate <=> 2-Deoxy-5-keto-D-gluconic acid. 2-Deoxy-5-keto-D-gluconic acid + ATP <=> 2-Deoxy-5-keto-D-gluconic acid 6-phosphate + ADP (R05661, EC 2.7.1.92). Catalysed by 5-dehydro-2-deoxygluconokinase: iolC (E4K62_03645).
* D-Fructose 6-phosphate <=> D-Fructose 1,6-bisphosphate. Diphosphate + D-Fructose 6-phosphate <=> Orthophosphate + D-Fructose 1,6-bisphosphate (R00764, EC 2.7.1.90). Catalysed by ATP-dependent phosphofructokinase / diphosphate-dependent phosphofructokinase: E4K62_05965.
* D-Ribulose <=> Ribitol. Ribitol + NAD+ <=> D-Ribulose + NADH + H+ (R01895, EC 1.1.1.56). Catalysed by ribitol 2-dehydrogenase: E4K62_16550.
* GTP <=> Guanosine 3'-diphosphate 5'-triphosphate. ATP + GTP <=> AMP + Guanosine 3'-diphosphate 5'-triphosphate (R00429, EC 2.7.6.5). Catalysed by GTP diphosphokinase / guanosine-3',5'-bis(diphosphate) 3'-diphosphatase: E4K62_08755; GTP pyrophosphokinase: E4K62_02285.
* Guanosine 3'-diphosphate 5'-triphosphate <=> Guanosine 3',5'-bis(diphosphate). Guanosine 3'-diphosphate 5'-triphosphate + H2O <=> Guanosine 3',5'-bis(diphosphate) + Orthophosphate (R03409, EC 3.6.1.11, 3.6.1.40). Catalysed by exopolyphosphatase / guanosine-5'-triphosphate,3'-diphosphate pyrophosphatase: E4K62_03195.
* Guanosine 3',5'-bis(diphosphate) <=> GDP. Guanosine 3',5'-bis(diphosphate) + H2O <=> GDP + Diphosphate (R00336, EC 3.1.7.2). Catalysed by GTP diphosphokinase / guanosine-3',5'-bis(diphosphate) 3'-diphosphatase: E4K62_08755.
* GDP <=> GTP. GTP + Pyruvate <=> GDP + Phosphoenolpyruvate (R00430, EC 2.7.1.40). Catalysed by pyruvate kinase: pyk.
* Guanine <=> GMP. GMP + Diphosphate <=> Guanine + 5-Phospho-alpha-D-ribose 1-diphosphate (R01229, EC 2.4.2.8). Catalysed by hypoxanthine phosphoribosyltransferase: hpt (E4K62_01150).
* Xanthine <=> Xanthosine 5'-phosphate. Xanthosine 5'-phosphate + Diphosphate <=> Xanthine + 5-Phospho-alpha-D-ribose 1-diphosphate (R02142, EC 2.4.2.8). Catalysed by hypoxanthine phosphoribosyltransferase: hpt.
* Xanthosine 5'-phosphate <=> Xanthosine. Xanthosine 5'-phosphate + H2O <=> Xanthosine + Orthophosphate (R02719, EC 3.1.3.5). Catalysed by 5'-nucleotidase: E4K62_09610, E4K62_15695; 5'-nucleotidase: E4K62_17750; 5'/3'-nucleotidase: E4K62_13865.
* Xanthosine <=> Xanthine. Xanthosine + Orthophosphate <=> Xanthine + alpha-D-Ribose 1-phosphate (R02297, EC 2.4.2.1). Catalysed by purine-nucleoside phosphorylase: E4K62_04730; purine-nucleoside phosphorylase: deoD.
* dGTP <=> dGMP. dGTP + H2O <=> dGMP + Diphosphate (R01855, EC 3.6.1.-). Catalysed by XTP/dITP diphosphohydrolase: rdgB (E4K62_11280).
* dGTP <=> Deoxyguanosine. dGTP + H2O <=> Deoxyguanosine + Triphosphate (R01856, EC 3.1.5.1). Catalysed by dGTPase: dgt (E4K62_09235), E4K62_09495.
* Deoxyguanosine <=> dGMP. dGMP + H2O <=> Deoxyguanosine + Orthophosphate (R01968, EC 3.1.3.5). Catalysed by 5'-nucleotidase: E4K62_09610, E4K62_15695; 5'-nucleotidase: E4K62_17750; 5'/3'-nucleotidase: E4K62_13865.
* Deoxyguanosine <=> Guanine. Deoxyguanosine + Orthophosphate <=> Guanine + 2-Deoxy-D-ribose 1-phosphate (R01969, EC 2.4.2.1). Catalysed by purine-nucleoside phosphorylase: E4K62_04730; purine-nucleoside phosphorylase: deoD.
* Tetrahydrofolate <=> 10-Formyltetrahydrofolate. 10-Formyltetrahydrofolate + H2O <=> Formate + Tetrahydrofolate (R00944, EC 3.5.1.10). Catalysed by formyltetrahydrofolate deformylase: purU (E4K62_17415).
* Folinic acid <=> 5,10-Methenyltetrahydrofolate. ATP + Folinic acid + H+ <=> ADP + Orthophosphate + 5,10-Methenyltetrahydrofolate (R02301, EC 6.3.3.2). Catalysed by 5-formyltetrahydrofolate cyclo-ligase: E4K62_12625.
* Tetrahydrofolate <=> 10-Formyltetrahydrofolate. L-Methionyl-tRNA + 10-Formyltetrahydrofolate <=> Tetrahydrofolate + N-Formylmethionyl-tRNA (R03940, EC 2.1.2.9). Catalysed by methionyl-tRNA formyltransferase: fmt (E4K62_08570).
* Tetrahydrofolate <=> 5,10-Methenyltetrahydrofolate. 5'-Phosphoribosylglycinamide + 5,10-Methenyltetrahydrofolate + H2O <=> 5'-Phosphoribosyl-N-formylglycinamide + Tetrahydrofolate (R04326, EC 2.1.2.2). Catalysed by phosphoribosylglycinamide formyltransferase 1: E4K62_04030.
* L-Methionine <=> Methanethiol. O-Acetyl-L-homoserine + Methanethiol <=> L-Methionine + Acetate (R00651, EC 2.5.1.49). Catalysed by O-acetylhomoserine (thiol)-lyase: E4K62_05285.
* Thiosulfate <=> Sulfite. Thiosulfate + Cyanide ion <=> Sulfite + Thiocyanate (R01931, EC 2.8.1.1). Catalysed by thiosulfate/3-mercaptopyruvate sulfurtransferase: E4K62_08925.
* Adenylyl sulfate <=> P1,P4-Bis(5'-adenosyl)tetraphosphate. Adenylyl sulfate + ATP <=> Sulfate + P1,P4-Bis(5'-adenosyl)tetraphosphate (R01618, EC 2.7.7.53). Catalysed by ATP adenylyltransferase: E4K62_08840.
* Adenosine <=> Adenine. Adenosine + Orthophosphate <=> Adenine + alpha-D-Ribose 1-phosphate (R01561, EC 2.4.2.1). Catalysed by purine-nucleoside phosphorylase: E4K62_04730; purine-nucleoside phosphorylase: deoD.
* AMP <=> Adenine. AMP + Diphosphate <=> Adenine + 5-Phospho-alpha-D-ribose 1-diphosphate (R00190, EC 2.4.2.7). Catalysed by adenine phosphoribosyltransferase: E4K62_00460.
* P1,P4-Bis(5'-adenosyl)tetraphosphate <=> ADP. ADP + ATP <=> Orthophosphate + P1,P4-Bis(5'-adenosyl)tetraphosphate (R00126, EC 2.7.7.53). Catalysed by ATP adenylyltransferase: E4K62_08840.
* 3',5'-Cyclic AMP <=> AMP. 3',5'-Cyclic AMP + H2O <=> AMP (R00191, EC 3.1.4.53). Catalysed by 3',5'-cyclic-AMP phosphodiesterase: E4K62_05985, E4K62_12280.
* dATP <=> dADP. dATP + Pyruvate <=> dADP + Phosphoenolpyruvate (R01138, EC 2.7.1.40). Catalysed by pyruvate kinase: pyk.
* dADP <=> dAMP. ATP + dAMP <=> ADP + dADP (R01547, EC 2.7.4.3). Catalysed by adenylate kinase: E4K62_02785.
* dAMP <=> Deoxyadenosine. dAMP + H2O <=> Deoxyadenosine + Orthophosphate (R02088, EC 3.1.3.5). Catalysed by 5'-nucleotidase: E4K62_09610, E4K62_15695; 5'-nucleotidase: E4K62_17750; 5'/3'-nucleotidase: E4K62_13865.
* Deoxyadenosine <=> Deoxyinosine. Deoxyadenosine + H2O <=> Deoxyinosine + Ammonia (R02556, EC 3.5.4.4). Catalysed by adenosine deaminase: add, E4K62_04670.
* Deoxyadenosine <=> Adenine. Deoxyadenosine + Orthophosphate <=> Adenine + 2-Deoxy-D-ribose 1-phosphate (R02557, EC 2.4.2.1). Catalysed by purine-nucleoside phosphorylase: E4K62_04730; purine-nucleoside phosphorylase: deoD.
* Methanesulfonic acid <=> Sulfite. Methanesulfonic acid + Reduced FMN + Oxygen <=> FMN + Sulfite + H2O + Formaldehyde (R10206, EC 1.14.14.34, 1.14.14.5). Catalysed by FMN reductase: E4K62_06050.
* 1-(5'-Phosphoribosyl)-5-amino-4-imidazolecarboxamide <=> 5-Amino-4-imidazolecarboxyamide. 1-(5'-Phosphoribosyl)-5-amino-4-imidazolecarboxamide + Diphosphate <=> 5-Amino-4-imidazolecarboxyamide + 5-Phospho-alpha-D-ribose 1-diphosphate (R04378, EC 2.4.2.7). Catalysed by adenine phosphoribosyltransferase: E4K62_00460.
* Hypoxanthine <=> Adenine. Adenine + H2O <=> Hypoxanthine + Ammonia (R01244, EC 3.5.4.2). Catalysed by adenine deaminase: add (E4K62_00530).
* Hypoxanthine <=> Deoxyinosine. Deoxyinosine + Orthophosphate <=> Hypoxanthine + 2-Deoxy-D-ribose 1-phosphate (R02748, EC 2.4.2.1). Catalysed by purine-nucleoside phosphorylase: E4K62_04730; purine-nucleoside phosphorylase: deoD.
* IMP <=> Hypoxanthine. IMP + Diphosphate <=> Hypoxanthine + 5-Phospho-alpha-D-ribose 1-diphosphate (R01132, EC 2.4.2.8). Catalysed by hypoxanthine phosphoribosyltransferase: hpt.
* IMP <=> GMP. IMP + Ammonia + NADP+ <=> GMP + NADPH + H+ (R01134, EC 1.7.1.7). Catalysed by GMP reductase: E4K62_05230.
* Dimethylallyl diphosphate <=> tRNA containing 6-isopentenyladenosine. Dimethylallyl diphosphate + tRNA adenine <=> Diphosphate + tRNA containing 6-isopentenyladenosine (R01122, EC 2.5.1.75). Catalysed by tRNA dimethylallyltransferase: miaA (E4K62_06205).
* 3-Methyl-2-oxobutanoic acid <=> L-Valine. L-Valine + Pyruvate <=> 3-Methyl-2-oxobutanoic acid + L-Alanine (R01215, EC 2.6.1.66). Catalysed by alanine-synthesizing transaminase: E4K62_05145.
* 3-Methyl-2-oxobutanoic acid <=> [Dihydrolipoyllysine-residue (2-methylpropanoyl)transferase] S-(2-methylpropanoyl)dihydrolipoyllysine. 3-Methyl-2-oxobutanoic acid + Enzyme N6-(lipoyl)lysine <=> [Dihydrolipoyllysine-residue (2-methylpropanoyl)transferase] S-(2-methylpropanoyl)dihydrolipoyllysine + CO2 (R01701, EC 1.2.4.4). Catalysed by 2-oxoisovalerate dehydrogenase E1 component subunit alpha: E4K62_04420, pdhA, E4K62_18275; 2-oxoisovalerate dehydrogenase E1 component subunit beta: E4K62_04415, E4K62_07965, E4K62_18270; 2-oxoisovalerate dehydrogenase E1 component: E4K62_15360.
* 2-Oxobutanoate <=> 2-(alpha-Hydroxypropyl)thiamine diphosphate. 2-Oxobutanoate + Thiamin diphosphate <=> 2-(alpha-Hydroxypropyl)thiamine diphosphate + CO2 (R10996, EC 1.2.4.4). Catalysed by 2-oxoisovalerate dehydrogenase E1 component subunit alpha: E4K62_04420, pdhA, E4K62_18275; 2-oxoisovalerate dehydrogenase E1 component subunit beta: E4K62_04415, E4K62_07965, E4K62_18270; 2-oxoisovalerate dehydrogenase E1 component: E4K62_15360.
* 2-(alpha-Hydroxypropyl)thiamine diphosphate <=> Enzyme N6-(S-propyldihydrolipoyl)lysine. 2-(alpha-Hydroxypropyl)thiamine diphosphate + Enzyme N6-(lipoyl)lysine <=> Enzyme N6-(S-propyldihydrolipoyl)lysine + Thiamin diphosphate (R10997, EC 1.2.4.4). Catalysed by 2-oxoisovalerate dehydrogenase E1 component subunit alpha: E4K62_04420, pdhA, E4K62_18275; 2-oxoisovalerate dehydrogenase E1 component subunit beta: E4K62_04415, E4K62_07965, E4K62_18270; 2-oxoisovalerate dehydrogenase E1 component: E4K62_15360.
* (S)-3-Methyl-2-oxopentanoic acid <=> [Dihydrolipoyllysine-residue (2-methylpropanoyl)transferase] S-(2-methylbutanoyl)dihydrolipoyllysine. (S)-3-Methyl-2-oxopentanoic acid + Enzyme N6-(lipoyl)lysine <=> [Dihydrolipoyllysine-residue (2-methylpropanoyl)transferase] S-(2-methylbutanoyl)dihydrolipoyllysine + CO2 (R04225, EC 1.2.4.4). Catalysed by 2-oxoisovalerate dehydrogenase E1 component subunit alpha: E4K62_04420, pdhA, E4K62_18275; 2-oxoisovalerate dehydrogenase E1 component subunit beta: E4K62_04415, E4K62_07965, E4K62_18270; 2-oxoisovalerate dehydrogenase E1 component: E4K62_15360.
* (S)-2-Methylbutanoyl-CoA <=> [Dihydrolipoyllysine-residue (2-methylpropanoyl)transferase] S-(2-methylbutanoyl)dihydrolipoyllysine. (S)-2-Methylbutanoyl-CoA + Enzyme N6-(dihydrolipoyl)lysine <=> CoA + [Dihydrolipoyllysine-residue (2-methylpropanoyl)transferase] S-(2-methylbutanoyl)dihydrolipoyllysine (R03174, EC 2.3.1.168). Catalysed by 2-oxoisovalerate dehydrogenase E2 component (dihydrolipoyl transacylase): E4K62_07970, E4K62_18265.
* alpha-D-Glucose <=> D-Fructose (R00878, EC 5.3.1.5). Catalysed by xylose isomerase: E4K62_02205.
* D-Fructose <=> D-Fructose 6-phosphate. ATP + D-Fructose <=> ADP + D-Fructose 6-phosphate (R00760, EC 2.7.1.4). Catalysed by fructokinase: E4K62_14595.
* D-Fructose 1-phosphate <=> Glycerone phosphate. D-Fructose 1-phosphate <=> Glycerone phosphate + D-Glyceraldehyde (R02568, EC 4.1.2.13). Catalysed by fructose-bisphosphate aldolase, class II: E4K62_08420, fbaA, E4K62_16535.
* D-Fructose 1-phosphate <=> D-Fructose 1,6-bisphosphate. ATP + D-Fructose 1-phosphate <=> ADP + D-Fructose 1,6-bisphosphate (R13203, EC 2.7.1.56). Catalysed by 1-phosphofructokinase: E4K62_13860, E4K62_16530.
* alpha-D-Glucose <=> beta-D-Glucose (R01602, EC 5.1.3.3). Catalysed by aldose 1-epimerase: E4K62_15290.
* beta-D-Glucose <=> beta-D-Glucose 6-phosphate. ATP + beta-D-Glucose <=> ADP + beta-D-Glucose 6-phosphate (R01600, EC 2.7.1.2). Catalysed by glucokinase: E4K62_04215, E4K62_06940.
